One subsystem of Clostridium_difficile_CD196_SEED_model (yw595/SEED), a genome-scale metabolic model of Clostridioides difficile CD196: 5 reactions and 4 genes.
The model file names no subsystems; reactions are grouped by the subsystem or pathway that their identifiers have in BiGG, VMH, KEGG or MetaCyc, so a group may be only a fragment of its pathway.

1. Undecaprenyl-diphosphate phosphohydrolase, EC 3.6.1.27
   H2O + Bactoprenyl diphosphate => Phosphate + H+ + Undecaprenylphosphate  (cytosol)
   Genes: (peg.2898) or (peg.1244)

2. UDPMurAc(oyl-L-Ala-D-gamma-Glu-L-Lys-D-Ala-D-Ala):undecaprenyl-, EC 2.7.8.13
   Undecaprenylphosphate + UDPMurAc(oyl-L-Ala-D-gamma-Glu-L-Lys-D-Ala-D-Ala) <=> UMP + MurAc(oyl-L-Ala-D-gamma-Glu-L-Lys-D-Ala-D-Ala)-diphospho- undecaprenol  (cytosol)
   Genes: peg.2616

3. UDPMurAc(oyl-L-Ala-D-gamma-Glu-L-Lys-D-Ala-D-Ala):undecaprenyl-, EC 2.7.8.13
   Undecaprenylphosphate + UDP-N-acetylmuramoyl-L-alanyl-D-glutamyl-6-carboxy-L-lysyl-D-alanyl- D-alanine <=> UMP + Undecaprenyl-diphospho-N-acetylmuramoyl-L-alanyl-D-glutamyl-meso-2-6-diaminopimeloyl-D-alanyl-D-alanine  (cytosol)
   Genes: peg.2616

4. UDP-N-acetylglucosamine-N-acetylmuramyl-(pentapeptide)pyrophosphoryl-undecaprenol N-acetylglucosamine transferase, EC 2.4.1.227
   UDP-N-acetylglucosamine + Undecaprenyl-diphospho-N-acetylmuramoyl-L-alanyl-D-glutamyl-meso-2-6-diaminopimeloyl-D-alanyl-D-alanine <=> UDP + Undecaprenyl-diphospho-N-acetylmuramoyl--N-acetylglucosamine-L-ala-D-glu-meso-2-6-diaminopimeloyl-D-ala-D-ala  (cytosol)
   Genes: peg.2613

5. UDP-N-acetylglucosamine-N-acetylmuramyl-(pentapeptide)pyrophosphoryl-undecaprenol N-acetylglucosamine transferase, EC 2.4.1.227
   UDP-N-acetylglucosamine + MurAc(oyl-L-Ala-D-gamma-Glu-L-Lys-D-Ala-D-Ala)-diphospho- undecaprenol <=> UDP + Undecaprenyl-diphospho-N-acetylmuramoyl-(N-acetylglucosamine)-L-alanyl-gamma-D-glutamyl-L-lysyl-D-alanyl-D-alanine  (cytosol)
   Genes: peg.2613

Subsystem: Peptidoglycan biosynthesis